One subsystem of 1352.8996 (emmamglass/PATHGENN), a genome-scale metabolic model of Enterococcus faecium: 8 reactions and 4 genes.
The model file names no subsystems; reactions are grouped by the subsystem or pathway that their identifiers have in BiGG, VMH, KEGG or MetaCyc, so a group may be only a fragment of its pathway.
The model names genes by KEGG entries, such as dat:HRM2_08930. These are probably homologs, not this organism's own genes.

1. Palmitoyl-Coa Deacylase, EC 3.1.2.2, 3.1.2.22
   Palmitoyl-CoA + H2O => Palmitate + CoA + H+  (cytosol)
   Genes: dat:HRM2_08930 or arp:NIES39_D05890 or anb:ANA_C11553

2. Enoyl-Coa Hydratase (C8:0), EC 4.2.1.17, 4.2.1.74
   (S)-Hydroxyoctanoyl-CoA <=> (2E)-Octenoyl-CoA + H2O  (cytosol)
   Genes: dex:HWD60_13890

3. Enoyl-Coa Hydratase (C6:0), EC 4.2.1.-, 4.2.1.17, 4.2.1.74
   (S)-Hydroxyhexanoyl-CoA <=> (2E)-Hexenoyl-CoA + H2O  (cytosol)
   Genes: dex:HWD60_13890

4. Enoyl-Coa Hydratase (C14:0), EC 4.2.1.17, 4.2.1.74
   (S)-3-Hydroxytetradecanoyl-CoA <=> (2E)-Tetradecenoyl-CoA + H2O  (cytosol)
   Genes: dex:HWD60_13890

5. Enoyl-Coa Hydratase (C12:0), EC 4.2.1.17, 4.2.1.74
   (S)-3-Hydroxydodecanoyl-CoA <=> (2E)-Dodecenoyl-CoA + H2O  (cytosol)
   Genes: dex:HWD60_13890

6. Enoyl-Coa Hydratase (C10:0), EC 4.2.1.17, 4.2.1.74
   (S)-Hydroxydecanoyl-CoA <=> (2E)-Decenoyl-CoA + H2O  (cytosol)
   Genes: dex:HWD60_13890

7. (3S)-3-Hydroxyacyl-CoA hydro-lyase, EC 4.2.1.-, 4.2.1.134, 4.2.1.17
   (S)-3-Hydroxyacyl-CoA <=> trans-2-Enoyl-CoA + H2O  (cytosol)
   Genes: dex:HWD60_13890

8. Enoyl-Coa Hydratase (C16:0), EC 4.2.1.17, 4.2.1.74
   (S)-3-Hydroxyhexadecanoyl-CoA <=> (2E)-Hexadecenoyl-CoA + H2O  (cytosol)
   Genes: dex:HWD60_13890

Subsystem: Fatty acid elongation